One subsystem of 1262828.0 (lanl/friendlyNets), a genome-scale metabolic model of Clostridium sp. CAG:62: 4 reactions and 4 genes.
The model file names no subsystems; reactions are grouped by the subsystem or pathway that their identifiers have in BiGG, VMH, KEGG or MetaCyc, so a group may be only a fragment of its pathway.

1. S-(hydroxymethyl)glutathione synthase, EC 4.4.1.22
   GSH + Formaldehyde ⇌ S-(Hydroxymethyl)glutathione  (cytosol)

2. ATP:D-fructose-6-phosphate 1-phosphotransferase, EC 2.7.1.11
   D-fructose-6-phosphate + ATP → D-fructose-1,6-bisphosphate + ADP + H+  (cytosol)
   Genes: CDD73971.1 or CDD75276.1

3. D-Fructose-1,6-bisphosphate 1-phosphohydrolase, EC 3.1.3.11
   H2O + D-fructose-1,6-bisphosphate → Phosphate + D-fructose-6-phosphate  (cytosol)
   Genes: CDD73174.1

4. D-fructose-1,6-bisphosphate D-glyceraldehyde-3-phosphate-lyase (glycerone-phosphate-forming), EC 4.1.2.13
   D-fructose-1,6-bisphosphate ⇌ Glycerone-phosphate + Glyceraldehyde3-phosphate  (cytosol)
   Genes: CDD74061.1

Genes: CDD73971.1, CDD75276.1, CDD73174.1, CDD74061.1

Subsystem: Methane metabolism